One subsystem of SRR9220450.asm1 (Gibbons-Lab/2021_microbiome_course_data), a genome-scale metabolic model of an organism or community that the file does not name: 20 reactions and 42 genes.
The model file names no subsystems; reactions are grouped by the subsystem or pathway that their identifiers have in BiGG, VMH, KEGG or MetaCyc, so a group may be only a fragment of its pathway.

reaction | equation | compartment | EC | gene rule | PMID
AADb | Acetate + ATP <-> Acetyl-adenylate + Diphosphate | cytosol | - | k141_109_64 | -
AADa | Acetyl-adenylate + Coenzyme A <-> Acetyl-CoA + AMP | cytosol | - | k141_109_64 | -
Acetaldehyde dehydrogenase (acetylating) | Acetaldehyde + Coenzyme A + Nicotinamide adenine dinucleotide <-> Acetyl-CoA + H+ + Nicotinamide adenine dinucleotide - reduced | cytosol | 1.2.1.10 | k141_118_113 or k141_124_188 or k141_34_73 or k141_99_17 | -
Phosphotransacetylase | Acetyl-CoA + Phosphate <-> Acetyl phosphate + Coenzyme A | cytosol | 2.3.1.8 | k141_124_191 or k141_124_196 or k141_124_47 | -
Acetate kinase | Acetate + ATP <-> Acetyl phosphate + ADP | cytosol | 2.7.2.1, 2.7.2.15 | k141_118_14 or k141_124_46 or k141_60_120 | -
Succinyl-CoA:acetate CoA transferase | Acetate + Succinyl-CoA <-> Acetyl-CoA + Succinate | cytosol | 2.8.3.18 | k141_118_234 | -
2-alpha-Hydroxyethylthiamine diphosphate lipoamide | Hydroxy ethyl Thiamin diphosphate + Lipoamide <-> S-Acetyldihydrolipoamide + Thiamine diphosphate | cytosol | - | k141_98_87 | -
Acetyl-CoA synthetase | Acetate + ATP + Coenzyme A -> Acetyl-CoA + AMP + Diphosphate | cytosol | 6.2.1.1 | k141_109_64 or k141_119_4 | -
Alcohol dehydrogenase (L-lactaldehyde) | L-Lactaldehyde + Nicotinamide adenine dinucleotide <-> H+ + Methylglyoxal + Nicotinamide adenine dinucleotide - reduced | cytosol | 1.1.1.21, 1.1.1.6, 1.1.1.78 | k141_118_121 or k141_18_185 | -
Aldose reductase (acetol) | Acetol cytosol + H+ + Nicotinamide adenine dinucleotide phosphate - reduced -> (S)-Propane-1,2-diol + Nicotinamide adenine dinucleotide phosphate | cytosol | - | k141_118_112 or k141_34_73 | -
(S)-Malate:(acceptor) oxidoreductase | Flavin adenine dinucleotide oxidized + L-Malate -> Flavin adenine dinucleotide reduced + Oxaloacetate | cytosol | 1.1.5.4 | k141_96_42 | -
Oxaloacetate decarboxylase | H+ + Oxaloacetate -> CO2 + Pyruvate | cytosol | 1.1.1.38, 1.1.1.40, 4.1.1.3 | k141_124_196 or k141_60_119 | -
D-lactate dehydrogenase | D-Lactate + Nicotinamide adenine dinucleotide <-> H+ + Nicotinamide adenine dinucleotide - reduced + Pyruvate | cytosol | 1.1.1.28 | k141_118_149 or k141_96_118 or k141_9_66 | -
Pyruvate formate lyase | Coenzyme A + Pyruvate -> Acetyl-CoA + Formate | cytosol | 2.3.1.54 | k141_119_9 or k141_71_85 or k141_76_36 or (k141_118_15 and k141_76_35) or (k141_119_9 and k141_76_35) or (k141_56_65 and k141_56_66) or (k141_56_65 and k141_71_85) or (k141_71_85 and k141_71_86) or (k141_76_35 and k141_76_36) or (k141_119_9 and k141_76_35 and k141_76_36) | -
Pyruvate flavodoxin oxidoreductase | Coenzyme A + Flavodoxin (oxidized) - obsolete + H+ + Pyruvate -> Acetyl-CoA + CO2 + Flavodoxin (reduced) - obsolete | cytosol | 1.2.7.-, 1.2.7.1 | (k141_118_260 and k141_9_69) or (k141_41_92 and k141_9_69) | -
D-Lactaldehyde NAD+ oxidoreductase (glutathione-formylating) | Reduced glutathione + D-Lactaldehyde + Nicotinamide adenine dinucleotide <-> H+ + (R)-S-Lactoylglutathione + Nicotinamide adenine dinucleotide - reduced | cytosol | - | k141_18_185 | -
L LACD | 2 Ferricytochrome c C42H52FeN8O6S2 + L-Lactate -> 2 Ferrocytochrome c C42H53FeN8O6S2 + Pyruvate | cytosol | - | k141_30_80 | -
Sodium transport out via ABC system | ATP [cytosol] + H2O [cytosol] + Sodium [cytosol] -> ADP [cytosol] + H+ [cytosol] + Sodium [extracellular space] + Phosphate [cytosol] | several | 3.6.3.15, 3.6.3.7 | k141_26_45 | -
Alcohol dehydrogenase  reverse rxn  acetaldehyde   ethanol | Acetaldehyde + H+ + Nicotinamide adenine dinucleotide - reduced <-> Ethanol + Nicotinamide adenine dinucleotide | cytosol | 1.1.1.1, 1.1.1.71 | k141_109_45 or k141_110_21 or k141_124_283 or k141_18_185 or k141_22_16 or k141_30_95 or k141_32_43 | -
Alcohol dehydrogenase (ethanol) | Ethanol + Nicotinamide adenine dinucleotide <-> Acetaldehyde + H+ + Nicotinamide adenine dinucleotide - reduced | cytosol | 1.1.1.1, 1.1.1.71 | k141_124_186 or k141_18_185 or k141_22_16 or k141_30_95 or k141_34_73 | -

Genes: k141_109_64, k141_118_113, k141_124_188, k141_34_73, k141_99_17, k141_118_14, k141_124_46, k141_60_120, k141_98_87, k141_119_4, k141_118_121, k141_18_185, k141_109_45, k141_110_21, k141_124_283, k141_22_16, k141_30_95, k141_32_43, k141_124_186, k141_118_112, k141_96_42, k141_118_149, k141_96_118, k141_9_66, k141_30_80, k141_26_45, k141_124_196, k141_60_119, k141_119_9, k141_71_85, k141_76_36, k141_118_15, k141_76_35, k141_56_65, k141_56_66, k141_71_86, k141_118_260, k141_9_69, k141_41_92, k141_124_191, k141_124_47, k141_118_234

Subsystem: Pyruvate metabolism